4-chlorocatechol degradation in an organism or community that the file does not name
Subsystem of agita_genomic (mishakula-group/Dechloromonas_agitata_GSM), a genome-scale metabolic model of an organism or community that the file does not name. It holds 13 reactions and 3 genes.

- H2O-c0 + 4-Carboxymethylenebut-2-en-4-olide → H+-c0 + Maleylacetate in the cytosol. 4-Carboxymethylenebut-2-en-4-olide lactonohydrolase (EC 3.1.1.45), encoded by NZ_KI912532_1_667657_666794. KEGG R03893; MetaNetX MNXR108508.
- H+-c0 + NADH-c0 + Maleylacetate → NAD-c0 + 3-Oxoadipate-c0 in the cytosol. 3-oxoadipate:NAD+ oxidoreductase (EC 1.3.1.32), encoded by NZ_KI912532_1_1338018_1336594 or NZ_KI912532_1_1972421_1970919. KEGG R02988; MetaNetX MNXR107871.
- H+-c0 + NADPH-c0 + Maleylacetate → NADP-c0 + 3-Oxoadipate-c0 in the cytosol. 3-oxoadipate:NADP+ oxidoreductase (EC 1.3.1.32), encoded by NZ_KI912532_1_1338018_1336594 or NZ_KI912532_1_1972421_1970919. KEGG R02989; MetaNetX MNXR107872.
- H2O-c0 + 5-Fluoromuconolactone ⇌ 2 H+-c0 + Maleylacetate + F- in the cytosol. 5-fluoromuconolactone lactonohydrolase (EC 3.1.1.45), encoded by NZ_KI912532_1_667657_666794. KEGG R08120; MetaNetX MNXR111699.
- H2O-c0 + 4-Fluoromuconolactone ⇌ 2 H+-c0 + Maleylacetate + F- in the cytosol. 4-fluoromuconolactone lactonohydrolase (EC 3.1.1.45), encoded by NZ_KI912532_1_667657_666794. KEGG R08121; MetaNetX MNXR111700.
- H+-c0 + NADH-c0 + 5-Methylmaleylacetate → NAD-c0 + 2-Methyl-3-oxoadipate in the cytosol. maleylacetate reductase (EC 1.3.1.32), encoded by NZ_KI912532_1_1338018_1336594 or NZ_KI912532_1_1972421_1970919.
- H2O-c0 + Protoanemonin → H+-c0 + cis-Acetylacrylate in the cytosol. Protoanemonin lactonohydrolase (EC 3.1.1.45), encoded by NZ_KI912532_1_667657_666794. KEGG R05510; MetaNetX MNXR109646.
- H2O-c0 + cis-2-Chlorodienelactone → H+-c0 + 2-Chloromaleylacetate in the cytosol. rxn03801 (EC 3.1.1.45), encoded by NZ_KI912532_1_667657_666794. KEGG R05511; MetaNetX MNXR109647.
- H2O-c0 + 2,5-Dichloro-carboxymethylenebut-2-en-4-olide → H+-c0 + 2,5-Dichloro-4-oxohex-2-enedioate in the cytosol. 4-carboxymethylenebut-2-en-4-olide lactonohydrolase (EC 3.1.1.45), encoded by NZ_KI912532_1_667657_666794. KEGG R06835; MetaNetX MNXR110580.
- H2O-c0 + trans-4-Carboxymethylenebut-2-en-4-olide → H+-c0 + Maleylacetate in the cytosol. 4-carboxymethylenebut-2-en-4-olide lactonohydrolase (EC 3.1.1.45), encoded by NZ_KI912532_1_667657_666794. KEGG R06838; MetaNetX MNXR110582.
- H2O-c0 + 2,3,5-Trichlorodienelactone → H+-c0 + 2,3,5-Trichloromaleylacetate in the cytosol. 2,3,5-trichlorodienelactone lactonohydrolase (EC 3.1.1.45), encoded by NZ_KI912532_1_667657_666794.
- H2O-c0 + 3-Chloro-2-methyldienelactone → H+-c0 + 3-Chloro-2-methylmaleylacetate in the cytosol. dienelactone hydrolase (EC 3.1.1.45), encoded by NZ_KI912532_1_667657_666794.
- H2O-c0 + 2-Chloro-5-methyl-cis-dienelactone → H+-c0 + 2-Chloro-5-methylmaleylacetate in the cytosol. dienelactone hydrolase (EC 3.1.1.45), encoded by NZ_KI912532_1_667657_666794.